De Novo Triacylglycerol Biosynthesis TG(14:1(9Z)/18:1(11Z)/22:1(13Z)) (SMP0088495, PW089514)

Organism: Rattus norvegicus
Category: Metabolic

Reactions and transport
1. NADH + Dihydroxyacetone phosphate + Hydrogen Ion => NAD + Glycerol 3-phosphate; catalyst: Glycerol-3-phosphate dehydrogenase [NAD(+)], cytoplasmic (Gpd1l)
2. Myristoleoyl-CoA + Glycerol 3-phosphate => Coenzyme A + LPA(14:1(9Z)/0:0); catalyst: Glycerol-3-phosphate acyltransferase 2, mitochondrial (Gpat2)
3. Transport: LPA(14:1(9Z)/0:0) [Mitochondrial Outer Membrane] => LPA(14:1(9Z)/0:0) [Endoplasmic Reticulum Membrane]
4. LPA(14:1(9Z)/0:0) + cis-Vaccenoyl-CoA => Coenzyme A + PA(14:1(9Z)/18:1(11Z)); catalyst: 1-acylglycerol-3-phosphate O-acyltransferase 1
5. Water + PA(14:1(9Z)/18:1(11Z)) => DG(14:1(9Z)/18:1(11Z)/0:0) + Phosphate; catalyst: Lipin 2
6. DG(14:1(9Z)/18:1(11Z)/0:0) + Erucoyl-CoA => Coenzyme A + TG(14:1(9Z)/18:1(11Z)/22:1(13Z)); catalyst: Diacylglycerol O-acyltransferase (Dgat1)

Linked pathways
Glycolysis via Dihydroxyacetone phosphate

Proteins
Glycerol-3-phosphate dehydrogenase [NAD(+)] (Gpd1l, D3ZAP9); Glycerol-3-phosphate acyltransferase 2, mitochondrial (Gpat2, D3ZI76); 1-acylglycerol-3-phosphate O-acyltransferase 1; Lipin 2; Diacylglycerol O-acyltransferase 1 (Dgat1, Q9ERM3)

Metabolites
Coenzyme A; DG(14:1(9Z)/18:1(11Z)/0:0); Dihydroxyacetone phosphate; Erucoyl-CoA; Glycerol 3-phosphate; Hydrogen Ion; LPA(14:1(9Z)/0:0); Myristoleoyl-CoA; NAD; NADH; PA(14:1(9Z)/18:1(11Z)); Phosphate; TG(14:1(9Z)/18:1(11Z)/22:1(13Z)); Water; cis-Vaccenoyl-CoA

Summary
A triglyceride (TG, triacylglycerol, TAG, or triacylglyceride) is an ester derived from glycerol and three fatty acids. Triglycerides are the main constituents of body fat in humans and other animals, as well as vegetable fat. They are also present in the blood to enable the bidirectional transference of adipose fat and blood glucose from the liver, and are a major component of human skin oils (Wikipedia). De novo biosynthesis of triglycerides is also known as the phosphatidic acid pathway, and it is mainly associated with the liver and adipose tissue. All membrane-localized enzymes are coloured dark green in the image. First, dihydroxyacetone phosphate (or glycerone phosphate) from glycolysis is used by the cytosolic enzyme glycerol-3-phosphate dehydrogenase [NAD(+)] to synthesize sn-glycerol 3-phosphate. Second, the mitochondrial outer membrane enzyme glycerol-3-phosphate acyltransferase esterifies an acyl-group to the sn-1 position of sn-glycerol 3-phosphate to form 1-acyl-sn-glycerol 3-phosphate (lysophosphatidic acid or LPA). The next three steps are localized to the endoplasmic reticulum membrane. The enzyme 1-acyl-sn-glycerol-3-phosphate acyltransferase converts LPA into phosphatidic acid (1,2-diacyl-sn-glycerol 3-phosphate) by esterifying an acyl-group to the sn-2 position of the glycerol backbone. Next, magnesium-dependent phosphatidate phosphatase catalyzes the conversion of phosphatidic acid into diacylglycerol. Last, the enzyme diacylglycerol O-acyltransferase synthesizes triacylglycerol from diacylglycerol and a fatty acyl-CoA.